Cysteine Metabolism in Wolbachia endosymbiont of Onchocerca ochengi wOo
Subsystem of EMBL GEMs Wolbachia endosymbiont of Onchocerca ochengi wOo, a genome-scale metabolic model of Wolbachia endosymbiont of Onchocerca ochengi wOo. It holds 8 reactions and 8 genes.
The model file names no subsystems; reactions are grouped by the subsystem or pathway that their identifiers have in BiGG, VMH, KEGG or MetaCyc, so a group may be only a fragment of its pathway.

1. Alanyl aminopeptidase (cys-gly) (AMPTASECG), EC 3.4.13.18
   Cys-Gly + H2O → L-Cysteine + Glycine  (cytosol)
   Genes: WP_014869153.1 or WP_044135426.1

2. Cysteine Desulfhydrase (CYSDS), EC 4.4.1.8
   L-Cysteine + H2O → Hydrogen sulfide + Ammonium + Pyruvate  (cytosol)
   Genes: WP_044135510.1

3. Cysteine desulfurase (CYSDSF)
   L-Cysteine → L-Alanine + Sulfur  (cytosol)
   Genes: WP_044135426.1

4. Sulfate adenyltransferase (SADT2), EC 2.7.7.4
   ATP + GTP + H2O + Sulfate → Adenosine 5'-phosphosulfate + GDP + Phosphate + Diphosphate  (cytosol)
   Genes: WP_014869309.1

5. Adenylyl-sulfate kinase (ADSK), EC 2.7.1.25
   Adenosine 5'-phosphosulfate + ATP → ADP + H+ + 3'-Phosphoadenylyl sulfate  (cytosol)

6. Phosphoadenylyl-sulfate reductase (thioredoxin) (PAPSR), EC 1.8.4.8
   3'-Phosphoadenylyl sulfate + Reduced thioredoxin → 2 H+ + Adenosine 3',5'-bisphosphate + Sulfite + Oxidized thioredoxin  (cytosol)
   Genes: WP_014868816.1

7. 3',5'-bisphosphate nucleotidase (BPNT), EC 3.1.3.7
   H2O + Adenosine 3',5'-bisphosphate → AMP + Phosphate  (cytosol)
   Genes: WP_014869070.1

8. Phosphoadenylyl-sulfate reductase (glutaredoxin) (PAPSR2), EC 1.8.4.8
   Glutaredoxin (reduced) + 3'-Phosphoadenylyl sulfate → Glutaredoxin (oxidized) + 2 H+ + Adenosine 3',5'-bisphosphate + Sulfite  (cytosol)
   Genes: WP_014868932.1 or WP_014869061.1

Genes: WP_014869153.1, WP_044135426.1, WP_014869070.1, WP_044135510.1, WP_014868816.1, WP_014868932.1, WP_014869061.1, WP_014869309.1